Lipopolysaccharide Biosynthesis / Recycling in an organism or community that the file does not name
Subsystem of mutant_thrA (IdunBurgos/SteadierCom-Case-Studies), a genome-scale metabolic model of an organism or community that the file does not name. It holds 72 reactions and 59 genes.
The model file names no subsystems; reactions are grouped by the subsystem or pathway that their identifiers have in BiGG, VMH, KEGG or MetaCyc, so a group may be only a fragment of its pathway.

reaction | equation | compartment | EC | gene rule | PMID
S7PI: Sedoheptulose 7-phosphate isomerase | Sedoheptulose 7-phosphate → D-Glycero-D-manno-heptose 7-phosphate | cytosol | 5.3.1.28 | gmhA | -
GMHEPK: D-glycero-D-manno-heptose 7-phosphate kinase | ATP + D-Glycero-D-manno-heptose 7-phosphate → ADP + D-Glycero-D-manno-heptose 1,7-bisphosphate + H+ | cytosol | - | hldE | -
GMHEPPA: D-glycero-D-manno-heptose 1,7-bisphosphate phosphatase | D-Glycero-D-manno-heptose 1,7-bisphosphate + H2O → D-Glycero-D-manno-heptose 1-phosphate + Phosphate | cytosol | - | gmhB | -
GMHEPAT: D-glycero-D-manno-hepose 1-phosphate adenyltransferase | ATP + D-Glycero-D-manno-heptose 1-phosphate + H+ → ADP-D-glycero-D-manno-heptose + Diphosphate | cytosol | 2.7.7.70 | hldE | -
AGMHE: ADP-D-glycero-D-manno-heptose epimerase | ADP-D-glycero-D-manno-heptose → ADP-L-glycero-D-manno-heptose | cytosol | 5.1.3.20 | hldD | -
HEPT4: Heptosyltransferase IV (LPS core synthesis) | ADP-L-glycero-D-manno-heptose + Glucosyl-glucosyl-galactosyl-glucosyl-inner core oligosaccharide lipid A → ADP + Core oligosaccharide lipid A + H+ | cytosol | 2.4.1.56 | waaU | -
COLIPAabcpp: Core oligosaccharide lipid A transport via ABC system (periplasm) | ATP [cytosol] + Core oligosaccharide lipid A [cytosol] + H2O [cytosol] → ADP [cytosol] + Core oligosaccharide lipid A [periplasm] + H+ [cytosol] + Phosphate [cytosol] | several | - | msbA | -
O16A4Lpp: O16 anitgen (x4) ligase (periplasm) | Core oligosaccharide lipid A + (O16 antigen)x4 undecaprenyl diphosphate → H+ + (O16 antigen)x4 core oligosaccharide lipid A + Undecaprenyl diphosphate | periplasm | - | waaL | -
O16A4COLIPAabctex: O16 antigen (x4) core oligosaccharide lipid A transport via ABC system (periplasm to extracellular) | ATP [cytosol] + H2O [cytosol] + (O16 antigen)x4 core oligosaccharide lipid A [periplasm] → ADP [cytosol] + H+ [cytosol] + (O16 antigen)x4 core oligosaccharide lipid A [extracellular space] + Phosphate [cytosol] | several | - | lptG and lptF and lptC and lptB and lptA and lptD and lptE | -
COLIPAKpp: Lipid A core kinase (periplasm) | Core oligosaccharide lipid A + Undecaprenyl diphosphate → Core oligosaccharide lipid A diphosphate + Undecaprenyl phosphate | periplasm | - | lpxT | -
COLIPAPabctex: Core oligosaccharide lipid A diphosphate transport via ABC system (periplasm to extracellular) | ATP [cytosol] + Core oligosaccharide lipid A diphosphate [periplasm] + H2O [cytosol] → ADP [cytosol] + Core oligosaccharide lipid A diphosphate [extracellular space] + H+ [cytosol] + Phosphate [cytosol] | several | - | lptG and lptF and lptC and lptB and lptA and lptD and lptE | -
UDCPPtppi: Undecaprenyl phosphate transport (cytoplasm to periplasm) | Undecaprenyl phosphate [periplasm] → Undecaprenyl phosphate [cytosol] | several | - | - | -
UPLA4FNT: Undecaprenyl phosphate-L-Ara4FN transferase | Undecaprenyl phosphate + Uridine 5''-diphospho-{beta}-4-deoxy-4-formamido-L-arabinose → Undecaprenyl phosphate-4-amino-4-formyl-L-arabinose + UDP | cytosol | - | arnC | -
UPLA4FNF: Undecaprenyl phosphate-L-Ara4FN formylase | H2O + Undecaprenyl phosphate-4-amino-4-formyl-L-arabinose → Formate + Undecaprenyl phosphate-4-amino-4-deoxy-L-arabinose | cytosol | - | arnD | -
ULA4Ntppi: Transport (cytoplasm to periplasm) | Undecaprenyl phosphate-4-amino-4-deoxy-L-arabinose [cytosol] → Undecaprenyl phosphate-4-amino-4-deoxy-L-arabinose [periplasm] | several | - | arnF and arnE | -
LA4NTpp: 4-amino-4-deoxy-L-arabinotransferase (LPS lipid A modification, periplasmic face of membrane)) | Core oligosaccharide lipid A + Undecaprenyl phosphate-4-amino-4-deoxy-L-arabinose → 4-Amino-4-deoxy-L-arabinose modified core oligosaccharide lipid A + Undecaprenyl phosphate | periplasm | - | arnT | -
ACOLIPAabctex: Arabinose modified core oligosaccharide lipid A transport via ABC system (periplasm to extracellular) | 4-Amino-4-deoxy-L-arabinose modified core oligosaccharide lipid A [periplasm] + ATP [cytosol] + H2O [cytosol] → 4-Amino-4-deoxy-L-arabinose modified core oligosaccharide lipid A [extracellular space] + ADP [cytosol] + H+ [cytosol] + Phosphate [cytosol] | several | - | lptG and lptF and lptC and lptB and lptA and lptD and lptE | -
ECA4OALpp: Enterobacterial common antigen (x4) O-antigen ligase (periplasm) | Core oligosaccharide lipid A + (enterobacterial common antigen)x4 undecaprenyl-diphosphate → (enterobacterial common antigen)x4 core oligosaccharide lipid A + H+ + Undecaprenyl diphosphate | periplasm | - | waaL | -
ECA4COLIPAabctex: Enterobacterial common antigen (x4) core oligosaccharide lipid A transport via ABC system (periplasm to extracellular) | ATP [cytosol] + (enterobacterial common antigen)x4 core oligosaccharide lipid A [periplasm] + H2O [cytosol] → ADP [cytosol] + (enterobacterial common antigen)x4 core oligosaccharide lipid A [extracellular space] + H+ [cytosol] + Phosphate [cytosol] | several | - | lptG and lptF and lptC and lptB and lptA and lptD and lptE | -
COLIPAabctex: Core oligosaccharide lipid A transport via ABC system (periplasm to extracellular) | ATP [cytosol] + Core oligosaccharide lipid A [periplasm] + H2O [cytosol] → ADP [cytosol] + Core oligosaccharide lipid A [extracellular space] + H+ [cytosol] + Phosphate [cytosol] | several | - | lptE and lptA and lptG and lptB and lptC and lptD and lptF | -
LIPAHT2ex: Core oligosaccharide lipid A:hexadecanoate transferase (n-C16:0) (extracellular membrane) | Core oligosaccharide lipid A + H+ + Hexadecanoate (n-C16:0) → H2O + Hepta-acylated core oligosaccharide lipid A (E. coli) | extracellular space | - | pagP | -
HEPT1: Heptosyltransferase I (LPS core synthesis) | ADP-L-glycero-D-manno-heptose + KDO(2)-lipid (A) → ADP + H+ + Heptosyl-kdo2-lipidA | cytosol | 2.4 | waaC | -
HEPT2: Heptosyltransferase II (LPS core synthesis) | ADP-L-glycero-D-manno-heptose + Heptosyl-kdo2-lipidA → ADP + H+ + Heptosyl-heptosyl-kdo2-lipidA | cytosol | 2 | waaF | -
HEPK1: LPS heptose kinase I (LPS core synthesis) | ATP + Heptosyl-heptosyl-kdo2-lipidA → ADP + H+ + Phospho-heptosyl-heptosyl-kdo2-lipidA | cytosol | - | waaP | -
HEPT3: Heptosyltransferase III (LPS core synthesis) | ADP-L-glycero-D-manno-heptose + Phospho-heptosyl-heptosyl-kdo2-lipidA → ADP + H+ + Heptosyl-phospho-heptosyl-heptosyl-kdo2-lipidA | cytosol | - | waaQ | -
HEPK2: LPS heptose kinase II (LPS core synthesis) | ATP + Heptosyl-phospho-heptosyl-heptosyl-kdo2-lipidA → ADP + H+ + Phospho-heptosyl-phospho-heptosyl-heptosyl-kdo2-lipidA | cytosol | - | waaY | -
MOAT3C: 3-deoxy-D-manno-octulosonic acid transferase III (LPS core biosynthesis) | CMP-3-deoxy-D-manno-octulosonate + Phospho-heptosyl-phospho-heptosyl-heptosyl-kdo2-lipidA → CMP + H+ + Kdo-phospho-heptosyl-phospho-heptosyl-heptosyl-kdo2-lipidA | cytosol | - | waaZ | -
RHAT1: Rhamnosyltransferase I (LPS core biosynthesis) | DTDP-L-rhamnose + Kdo-phospho-heptosyl-phospho-heptosyl-heptosyl-kdo2-lipidA → DTDP + H+ + Inner core oligosaccharide lipid A (E coli) | cytosol | - | waaS | -
GLCTR1: Glucosyltransferase I (LPS core synthesis) | Inner core oligosaccharide lipid A (E coli) + UDPglucose → Glucosyl-inner core oligosaccharide lipid A + H+ + UDP | cytosol | - | waaG | -
GALT1: Galactosyltransferase I (LPS core synthesis) | Glucosyl-inner core oligosaccharide lipid A + UDPglucose → Galactosyl-glucosyl-inner core oligosaccharide lipid A + H+ + UDP | cytosol | - | waaB | -
GLCTR2: Glucosyltransferase II (LPS core synthesis) | Galactosyl-glucosyl-inner core oligosaccharide lipid A + UDPglucose → Glucosyl-galactosyl-glucosyl-inner core oligosaccharide lipid A + H+ + UDP | cytosol | - | waaO | -
GLCTR3: Glucosyltransferase III (LPS core synthesis) | Glucosyl-galactosyl-glucosyl-inner core oligosaccharide lipid A + UDPglucose → Glucosyl-glucosyl-galactosyl-glucosyl-inner core oligosaccharide lipid A + H+ + UDP | cytosol | - | waaR | -
KDOPS: 3-deoxy -D-manno-octulosonic -acid 8-phosphate synthase | D-Arabinose 5-phosphate + H2O + Phosphoenolpyruvate → 3-Deoxy-D-manno-octulosonate 8-phosphate + Phosphate | cytosol | 2.5.1.55 | kdsA | -
KDOPP: 3-deoxy-manno-octulosonate-8-phosphatase | H2O + 3-Deoxy-D-manno-octulosonate 8-phosphate → 3-Deoxy-D-manno-2-octulosonate + Phosphate | cytosol | 3.1.3.45 | kdsC | -
KDOCT2: 3-deoxy-manno-octulosonate cytidylyltransferase | CTP + 3-Deoxy-D-manno-2-octulosonate → CMP-3-deoxy-D-manno-octulosonate + Diphosphate | cytosol | 2.7.7.38 | kdsB | -
MOAT: 3-deoxy-D-manno-octulosonic acid transferase | CMP-3-deoxy-D-manno-octulosonate + 2,3,2'3'-Tetrakis(beta-hydroxymyristoyl)-D-glucosaminyl-1,6-beta-D-glucosamine 1,4'-bisphosphate → CMP + H+ + KDO-lipid IV(A) | cytosol | 2.4.99.12 | waaA | -
MOAT2: 3-deoxy-D-manno-octulosonic acid transferase | CMP-3-deoxy-D-manno-octulosonate + KDO-lipid IV(A) → CMP + H+ + KDO(2)-lipid IV(A) | cytosol | 2.4.99.13 | waaA | -
EDTXS1: Endotoxin Synthesis (lauroyl transferase) | Dodecanoyl-ACP (n-C12:0ACP) + KDO(2)-lipid IV(A) → Acyl carrier protein + KDO(2)-lipid IV(A) with laurate | cytosol | 2.3.1.241 | lpxL | -
UAGAAT: UDP-N-acetylglucosamine acyltransferase | (R)-3-Hydroxytetradecanoyl-[acyl-carrier protein] + UDP-N-acetyl-D-glucosamine ⇌ Acyl carrier protein + UDP-3-O-(3-hydroxytetradecanoyl)-N-acetylglucosamine | cytosol | 2.3.1.129 | acpP and lpxA | -
UHGADA: UDP-3-O-acetylglucosamine deacetylase | H2O + UDP-3-O-(3-hydroxytetradecanoyl)-N-acetylglucosamine → Acetate + UDP-3-O-(3-hydroxytetradecanoyl)-D-glucosamine | cytosol | 3.5.1.108 | lpxC | -
U23GAAT: UDP-3-O-(3-hydroxymyristoyl)glucosamine acyltransferase | (R)-3-Hydroxytetradecanoyl-[acyl-carrier protein] + UDP-3-O-(3-hydroxytetradecanoyl)-D-glucosamine → Acyl carrier protein + H+ + UDP-2,3-bis(3-hydroxytetradecanoyl)glucosamine | cytosol | 2.3.1.191 | lpxD | -
USHD: UDP-sugar hydrolase | H2O + UDP-2,3-bis(3-hydroxytetradecanoyl)glucosamine → 2 H+ + 2,3-Bis(3-hydroxytetradecanoyl)-beta-D-glucosaminyl 1-phosphate + UMP | cytosol | 3.6.1.54 | lpxH | -
LPADSS: Lipid A disaccaride synthase | 2,3-Bis(3-hydroxytetradecanoyl)-beta-D-glucosaminyl 1-phosphate + UDP-2,3-bis(3-hydroxytetradecanoyl)glucosamine → H+ + Lipid A Disaccharide + UDP | cytosol | 2.4.1.182 | lpxB | -
TDSK: Tetraacyldisaccharide 4'kinase | ATP + Lipid A Disaccharide → ADP + H+ + 2,3,2'3'-Tetrakis(beta-hydroxymyristoyl)-D-glucosaminyl-1,6-beta-D-glucosamine 1,4'-bisphosphate | cytosol | 2.7.1.130 | lpxK | -
EDTXS2: Endotoxin Synthesis (myristoyl transferase) | KDO(2)-lipid IV(A) with laurate + Myristoyl-ACP (n-C14:0ACP) → Acyl carrier protein + KDO(2)-lipid (A) | cytosol | 2.3.1.243 | lpxM | -
LIPAabcpp: Lipid A transport via ABC system (periplasm) | ATP [cytosol] + H2O [cytosol] + KDO(2)-lipid (A) [cytosol] → ADP [cytosol] + H+ [cytosol] + KDO(2)-lipid (A) [periplasm] + Phosphate [cytosol] | several | - | msbA | -
PETNT161pp: Phosphoethanolamine transferase (c-C16:1) | KDO(2)-lipid (A) + Phosphatidylethanolamine (dihexadec-9enoyl, n-C16:1) → 1,2-Diacyl-sn-glycerol (dihexadec-9-enoyl, n-C16:1) + Phosphoethanolamine KDO(2)-lipid (A) | periplasm | - | eptB | -
ENLIPAabctex: Phosphoethanolamine lipid A transport via ABC system (periplasm to extracellular) | ATP [cytosol] + Phosphoethanolamine KDO(2)-lipid (A) [periplasm] + H2O [cytosol] → ADP [cytosol] + Phosphoethanolamine KDO(2)-lipid (A) [extracellular space] + H+ [cytosol] + Phosphate [cytosol] | several | - | lptG and lptF and lptC and lptB and lptA and lptD and lptE | -
LIPAabctex: Lipid A transport via ABC system (periplasm to extracellular) | ATP [cytosol] + H2O [cytosol] + KDO(2)-lipid (A) [periplasm] → ADP [cytosol] + H+ [cytosol] + KDO(2)-lipid (A) [extracellular space] + Phosphate [cytosol] | several | - | lptG and lptF and lptC and lptB and lptA and lptD and lptE | -
LIPAHTex: Lipid A:hexadecanoate transferase (n-C16:0) (extracellular membrane) | H+ + Hexadecanoate (n-C16:0) + KDO(2)-lipid (A) → H2O + Hepta-acylated KDO(2)-lipid (A) | extracellular space | - | pagP | -
PETNT181pp: Phosphoethanolamine transferase (c-C16:1) | KDO(2)-lipid (A) + Phosphatidylethanolamine (dioctadec-11-enoyl, n-C18:1) → 1,2-Diacyl-sn-glycerol (dioctadec-11-enoyl, n-C18:1) + Phosphoethanolamine KDO(2)-lipid (A) | periplasm | - | eptB | -
EDTXS3: Endotoxin Synthesis (palmitoleoyl ACP) | Cis-hexadec-9-enoyl-[acyl-carrier protein] (n-C16:1) + KDO(2)-lipid IV(A) → Acyl carrier protein + KDO(2)-lipid IV(A) with palmitoleoyl | cytosol | - | lpxP | -
EDTXS4: Endotoxin Synthesis (myristoyl transferase) | KDO(2)-lipid IV(A) with palmitoleoyl + Myristoyl-ACP (n-C14:0ACP) → Acyl carrier protein + Cold adapted KDO(2)-lipid (A) | cytosol | - | lpxM | -
LIPACabcpp: Lipid (cold) A transport via ABC system (periplasm) | ATP [cytosol] + H2O [cytosol] + Cold adapted KDO(2)-lipid (A) [cytosol] → ADP [cytosol] + H+ [cytosol] + Cold adapted KDO(2)-lipid (A) [periplasm] + Phosphate [cytosol] | several | - | msbA | -
CLIPAabctex: Cold lipid A transport via ABC system (periplasm to extracellular) | ATP [cytosol] + H2O [cytosol] + Cold adapted KDO(2)-lipid (A) [periplasm] → ADP [cytosol] + H+ [cytosol] + Cold adapted KDO(2)-lipid (A) [extracellular space] + Phosphate [cytosol] | several | - | lptG and lptF and lptC and lptB and lptA and lptD and lptE | -
ECAtpp: Enterobacterial common antigen transferase (flippase, cytoplasm to periplasm) | Undecaprenyl-diphospho N-acetylglucosamine-N-acetylmannosaminuronate-N-acetamido-4,6-dideoxy-D-galactose [cytosol] → Undecaprenyl-diphospho N-acetylglucosamine-N-acetylmannosaminuronate-N-acetamido-4,6-dideoxy-D-galactose [periplasm] | several | - | wzxE | -
ECAP1pp: Enterobacterial common antigen polymerase (periplasm) | 2 Undecaprenyl-diphospho N-acetylglucosamine-N-acetylmannosaminuronate-N-acetamido-4,6-dideoxy-D-galactose → (enterobacterial common antigen)x2 undecaprenyl-diphosphate + H+ + Undecaprenyl diphosphate | periplasm | - | wzzE and wzyE | -
ECAP2pp: Enterobacterial common antigen polymerase (periplasm) | (enterobacterial common antigen)x2 undecaprenyl-diphosphate + Undecaprenyl-diphospho N-acetylglucosamine-N-acetylmannosaminuronate-N-acetamido-4,6-dideoxy-D-galactose → (enterobacterial common antigen)x3 undecaprenyl-diphosphate + H+ + Undecaprenyl diphosphate | periplasm | - | wzzE and wzyE | -
ECAP3pp: Enterobacterial common antigen polymerase (periplasm) | (enterobacterial common antigen)x3 undecaprenyl-diphosphate + Undecaprenyl-diphospho N-acetylglucosamine-N-acetylmannosaminuronate-N-acetamido-4,6-dideoxy-D-galactose → (enterobacterial common antigen)x4 undecaprenyl-diphosphate + H+ + Undecaprenyl diphosphate | periplasm | - | wzzE and wzyE | -
O16AT: Rhamanosyl-N-acetylglucosamyl-undecaprenyl diphosphate O-acetyltransferase (LPS O16 antigen biosynthesis) | Acetyl-CoA + Rhamanosyl-N-acetylglucosamyl-undecaprenyl diphosphate → O-acetyl-rhamanosyl-N-acetylglucosamyl-undecaprenyl diphosphate + CoA | cytosol | - | wbbJ | -
O16GLCT1: Glucosyltransferase I (LPS O16 antigen biosynthesis) | O-acetyl-rhamanosyl-N-acetylglucosamyl-undecaprenyl diphosphate + UDPglucose → Glucosyl-O-acetyl-rhamanosyl-N-acetylglucosamyl-undecaprenyl diphosphate + H+ + UDP | cytosol | - | wbbK | -
O16GALFT: Galactofuranosyltransferase (LPS O16 antigen biosynthesis) | Glucosyl-O-acetyl-rhamanosyl-N-acetylglucosamyl-undecaprenyl diphosphate + UDP-D-galacto-1,4-furanose → Galactofuranosyl-glucosyl-O-acetyl-rhamanosyl-N-acetylglucosamyl-undecaprenyl diphosphate + H+ + UDP | cytosol | - | wbbI | -
O16GLCT2: Glucosyltransferase II (LPS O16 antigen biosynthesis) | Galactofuranosyl-glucosyl-O-acetyl-rhamanosyl-N-acetylglucosamyl-undecaprenyl diphosphate + UDPglucose → H+ + O16 antigen undecaprenyl diphosphate + UDP | cytosol | - | - | -
O16AUNDtpp: O16 antigen (flippase, cytoplasm to periplasm) | O16 antigen undecaprenyl diphosphate [cytosol] → O16 antigen undecaprenyl diphosphate [periplasm] | several | - | wzxB | -
O16AP2pp: O16 antigen polymerase (periplasm) | (O16 antigen)x2 undecaprenyl diphosphate + O16 antigen undecaprenyl diphosphate → H+ + (O16 antigen)x3 undecaprenyl diphosphate + Undecaprenyl diphosphate | periplasm | - | wzzB and wbbH | -
O16AP3pp: O16 antigen polymerase (periplasm) | (O16 antigen)x3 undecaprenyl diphosphate + O16 antigen undecaprenyl diphosphate → H+ + (O16 antigen)x4 undecaprenyl diphosphate + Undecaprenyl diphosphate | periplasm | - | wzzB and wbbH | -
O16AP1pp: O16 antigen polymerase (periplasm) | 2 O16 antigen undecaprenyl diphosphate → H+ + (O16 antigen)x2 undecaprenyl diphosphate + Undecaprenyl diphosphate | periplasm | - | wzzB and wbbH | -
UDPGDC: UDP-glucuronate C-4'' decarboxylase | NAD+ + UDP-D-glucuronate → CO2 + NADH + UDP-4-keto-pyranose | cytosol | 1.1.1.305 | arnA | -
UDPKAAT: UDP-4''-ketopentose:UDP-4-amino-4-deoxy-L-arabinose aminotransferase | L-Glutamate + UDP-4-keto-pyranose ⇌ 2-Oxoglutarate + Uridine 5''-diphospho-{beta}-4-deoxy-4-amino-L-arabinose | cytosol | 2.6.1.87 | arnB | -
ULA4NFT: UDP-L-Ara4N formyltransferase | 10-Formyltetrahydrofolate + Uridine 5''-diphospho-{beta}-4-deoxy-4-amino-L-arabinose → H+ + 5,6,7,8-Tetrahydrofolate + Uridine 5''-diphospho-{beta}-4-deoxy-4-formamido-L-arabinose | cytosol | 2.1.2.13 | arnA | -
K2L4Aabctex: KDO(2)-lipid IV A transport via ABC system (periplasm to extracellular) | ATP [cytosol] + H2O [cytosol] + KDO(2)-lipid IV(A) [periplasm] → ADP [cytosol] + H+ [cytosol] + KDO(2)-lipid IV(A) [extracellular space] + Phosphate [cytosol] | several | - | lptG and lptF and lptC and lptB and lptA and lptD and lptE | -
3HBZCT: 3-hydroxybenzoyl-CoA thioesterase | 3-hydroxybenzoyl-CoA + H2O → 3-Hydroxybenzoate + CoA | cytosol | - | entH | -

Genes: waaA, lpxH, lpxB, lpxK, kdsB, lpxL, lpxM, lpxP, gmhB, gmhA, hldD, hldE, kdsA, kdsC, lpxD, lpxC, acpP, lpxA, wbbK, wzzB, wbbH, waaL, pagP, waaG, msbA, wzzE, wzyE, waaR, waaU, arnT, wzxE, wbbJ, wbbI, wzxB, arnA, arnB, arnC, arnD, arnF, arnE, waaC, waaF, waaZ, waaS, waaB, waaO, waaP, waaQ, waaY, eptB, lptG, lptF, lptC, lptB, lptA, lptD, lptE, lpxT, entH